Folate biosynthesis in Escherichia coli (strain SMS-3-5 / SECEC)
Subsystem of Path2Models BMID000000140355, a genome-scale metabolic model of Escherichia coli (strain SMS-3-5 / SECEC). It holds 29 reactions and 33 genes.
The model assigns no subsystems; reactions are grouped by the KEGG pathway of their KEGG reaction, so a group may be only a fragment of its pathway. Arrows are two-way because the pipeline did not curate directions.

- H(+) + NADH(2-) + folate <-> dihydrofolate(2-) + NAD(+) in the intracellular. dihydrofolate:NAD+ oxidoreductase (EC 1.5.1.3), encoded by EcSMS35_0050 or EcSMS35_A0121. KEGG R02235.
- H(+) + NADH(2-) + dihydrofolate(2-) <-> (6S)-5,6,7,8-tetrahydrofolate + NAD(+) in the intracellular. 5,6,7,8-tetrahydrofolate:NAD+ oxidoreductase (EC 1.5.1.3), encoded by EcSMS35_0050 or EcSMS35_1592 or EcSMS35_A0121. KEGG R00936.
- 2 H(+) + 2 NADH(2-) + folate <-> (6S)-5,6,7,8-tetrahydrofolate + 2 NAD(+) in the intracellular. 5,6,7,8-tetrahydrofolate:NAD+ oxidoreductase (EC 1.5.1.3), encoded by EcSMS35_0050 or EcSMS35_A0121. KEGG R00937.
- H(+) + dihydrofolate(2-) + NADPH <-> NADP(+) + (6S)-5,6,7,8-tetrahydrofolate in the intracellular. 5,6,7,8-tetrahydrofolate:NADP+ oxidoreductase (EC 1.5.1.3), encoded by EcSMS35_0050 or EcSMS35_1592 or EcSMS35_A0121 or MetaCyc_GHHB_50_MONOMER or MetaCyc_GHHB_5064_MONOMER. KEGG R00939.
- H(+) + NADPH + folate <-> dihydrofolate(2-) + NADP(+) in the intracellular. dihydrofolate:NADP+ oxidoreductase (EC 1.5.1.3), encoded by EcSMS35_0050 or EcSMS35_A0121. KEGG R02236.
- H(+) + dihydrofolate(2-) + ADP + phosphate <-> ATP + L-glutamate + 7,8-dihydropteroate in the intracellular. 7,8-dihydropteroate:L-glutamate ligase (ADP-forming) (EC 6.3.2.12, 6.3.2.17), encoded by EcSMS35_2471 or MetaCyc_GHHB_2469_MONOMER. KEGG R02237.
- 2-Amino-4-hydroxy-6-hydroxymethyl-7,8-dihydropteridine diphosphate + 4-aminobenzoate <-> diphosphate(3-) + 7,8-dihydropteroate in the intracellular. 2-amino-4-hydroxy-6-hydroxymethyl-7,8-dihydropteridine-diphosphate:4-aminobenzoate 2-amino-4-hydroxydihydropteridine-6-methenyltransferase (EC 2.5.1.15), encoded by EcSMS35_3473 or EcSMS35_A0127 or MetaCyc_GHHB_3470_MONOMER or MetaCyc_GHHB_5070_MONOMER. KEGG R03067.
- H2O + 7,8-dihydropteroate <-> 4-aminobenzoate + 2-amino-6-(hydroxymethyl)-7,8-dihydropteridin-4-ol in the intracellular. 2-amino-4-hydroxy-6-hydroxymethyl-7,8-dihydropteridine:4-aminobenzoate 2-amino-4-hydroxydihydropteridine-6-methenyltransferase (EC 2.5.1.15), encoded by EcSMS35_3473 or EcSMS35_A0127. KEGG R03066.
- H(+) + 2-Amino-4-hydroxy-6-hydroxymethyl-7,8-dihydropteridine diphosphate + AMP <-> ATP + 2-amino-6-(hydroxymethyl)-7,8-dihydropteridin-4-ol in the intracellular. ATP:2-amino-4-hydroxy-6-hydroxymethyl-7,8-dihydropteridine 6'-pyrophosphotransferase (EC 2.7.6.3), encoded by EcSMS35_0153 or MetaCyc_GHHB_153_MONOMER. KEGG R03503.
- 7,8-dihydroneopterin <-> glycolaldehyde + 2-amino-6-(hydroxymethyl)-7,8-dihydropteridin-4-ol in the intracellular. 2-amino-4-hydroxy-6-(D-erythro-1,2,3-trihydroxypropyl)-7,8-dihydropteridine glycolaldehyde-lyase (EC 4.1.2.25), encoded by EcSMS35_3351 or MetaCyc_GHHB_3348_MONOMER. KEGG R03504.
- H(+) + pyruvate + 4-aminobenzoate <-> 4-amino-4-deoxychorismate(1-) in the intracellular. 4-amino-4-deoxychorismate pyruvate-lyase (EC 4.1.3.38), encoded by EcSMS35_2031 or MetaCyc_GHHB_2029_MONOMER. KEGG R05553.
- chorismate(2-) + L-glutamine zwitterion <-> 4-amino-4-deoxychorismate(1-) + L-glutamate in the intracellular. chorismate:L-glutamine aminotransferase (EC 2.6.1.85), encoded by EcSMS35_1376 or EcSMS35_3642 or MetaCyc_GHHB_1374_MONOMER or MetaCyc_GHHB_3638_MONOMER or MetaCyc_GHHB_3712_MONOMER. KEGG R01716.
- Tetrahydrofolyl-[Glu](n) + ATP + L-glutamate <-> Tetrahydrofolyl-[Glu](n) + ADP + phosphate in the intracellular. Tetrahydrofolyl-[Glu](n):L-glutamate gamma-ligase (ADP-forming) (EC 6.3.2.17), encoded by EcSMS35_2471. KEGG R04241.
- ATP + (6S)-5,6,7,8-tetrahydrofolate + L-glutamate <-> a tetrahydrofolate-glutamate + ADP + phosphate in the intracellular. Tetrahydrofolate:L-glutamate gamma-ligase (ADP-forming) (EC 6.3.2.17), encoded by EcSMS35_2471. KEGG R00942.
- H2O + GTP <-> diphosphate(3-) + cyclic pyranopterin monophosphate hydrate in the intracellular. GTP 8,9-lyase (cyclic pyranopterin monophosphate-forming) (EC 4.1.99.18), encoded by EcSMS35_0804 or EcSMS35_0806. KEGG R09394.
- cyclic pyranopterin monophosphate hydrate + 2 a sulfur acceptor <-> Molybdopterin in the intracellular. R09395, encoded by EcSMS35_0807 or EcSMS35_0808. KEGG R09395.
- H2O + 7,8-dihydroneopterin 3'-triphosphate(4-) <-> H(+) + diphosphate(3-) + 7,8-dihydroneopterin 3'-phosphate(2-) in the intracellular. R04638 (EC 3.6.1.-, 3.6.1.n4), no gene assigned. KEGG R04638.
- phosphate + 7,8-dihydroneopterin <-> 7,8-dihydroneopterin 3'-phosphate(2-) + H2O in the intracellular. R04621 (EC 3.6.1.-), no gene assigned. KEGG R04621.
- 2 H(+) + 2 NADPH + folate <-> 2 NADP(+) + (6S)-5,6,7,8-tetrahydrofolate in the intracellular. 5,6,7,8-tetrahydrofolate:NADP+ oxidoreductase (EC 1.5.1.3), encoded by EcSMS35_0050 or EcSMS35_A0121. KEGG R00940.
- 3 H(+) + 7-cyano-7-deazaguanine + 2 NADPH <-> 7-ammoniomethyl-7-deazaguanine + 2 NADP(+) in the intracellular. 7-aminomethyl-7-carbaguanine:NADP+ oxidoreductase (EC 1.7.1.13), encoded by EcSMS35_2934 or MetaCyc_GHHB_2930_MONOMER. KEGG R07605.
- H(+) + H2O + GTP <-> Formamidopyrimidine nucleoside triphosphate in the intracellular. GTP 8,9-hydrolase (EC 3.5.4.16), encoded by EcSMS35_2300. KEGG R00428.
- H2O + Formamidopyrimidine nucleoside triphosphate <-> 2 H(+) + formate + triaminopyrimidine triphosphate in the intracellular. formamidopyrimidine nucleoside triphosphate amidohydrolase (EC 3.5.4.16), encoded by EcSMS35_2300. KEGG R05046.
- H(+) + triaminopyrimidine triphosphate <-> 2,5-Diamino-6-(5'-triphosphoryl-3',4'-trihydroxy-2'-oxopentyl)- amino-4-oxopyrimidine in the intracellular. 2,5-Diaminopyrimidine nucleoside triphosphate mutase (EC 3.5.4.16), encoded by EcSMS35_2300. KEGG R05048.
- H(+) + H2O + 7,8-dihydroneopterin 3'-triphosphate(4-) <-> 2,5-Diamino-6-(5'-triphosphoryl-3',4'-trihydroxy-2'-oxopentyl)- amino-4-oxopyrimidine in the intracellular. 2-Amino-4-hydroxy-6-(erythro-1,2,3-trihydroxypropyl) dihydropteridine triphosphate hydrolase (EC 3.5.4.16), encoded by EcSMS35_2300. KEGG R04639.
- H(+) + H2O + 7-cyano-7-deazaguanine + ADP + phosphate <-> NH4(+) + ATP + 7-carboxy-7-deazaguanine in the intracellular. 7-carboxy-7-carbaguanine:ammonia ligase (ADP-forming) (EC 6.3.4.20), encoded by EcSMS35_0487. KEGG R09978.
- H(+) + 6-carboxy-5,6,7,8-tetrahydropterin <-> NH4(+) + 7-carboxy-7-deazaguanine in the intracellular. 6-carboxy-5,6,7,8-tetrahydropterin ammonia-lyase (EC 4.3.99.3), encoded by EcSMS35_2910. KEGG R10002.
- 3 H2O + 7,8-dihydroneopterin 3'-triphosphate(4-) <-> 2 H(+) + 3 phosphate + 7,8-dihydroneopterin in the intracellular. 2-Amino-4-hydroxy-6-(erythro-1,2,3-trihydroxypropyl) dihydropteridine triphosphate phosphohydrolase (alkaline optimum) (EC 3.1.3.1), encoded by EcSMS35_0413. KEGG R04620.
- H(+) + triphosphate(4-) + 6-pyruvoyl-5,6,7,8-tetrahydropterin <-> H(+) + 7,8-dihydroneopterin 3'-triphosphate(4-) in the intracellular. 2-amino-4-hydroxy-6-(erythro-1,2,3-trihydroxypropyl) dihydropteridine triphosphate lyase (EC 4.2.3.12), encoded by EcSMS35_2894. KEGG R04286.
- H(+) + H2O + 7,8-dihydroneopterin 3'-triphosphate(4-) <-> 2 H(+) + 6-carboxy-5,6,7,8-tetrahydropterin + triphosphate(4-) + acetaldehyde in the intracellular. 7,8-dihydroneopterin 3'-triphosphate acetaldehyde-lyase (6-carboxy-5,6,7,8-tetrahydropterin and triphosphate-forming) (EC 4.1.2.50), encoded by EcSMS35_2894. KEGG R09959.

Genes: EcSMS35_0050, EcSMS35_1592, EcSMS35_A0121, MetaCyc_GHHB_50_MONOMER, MetaCyc_GHHB_5064_MONOMER, EcSMS35_1376, EcSMS35_3642, MetaCyc_GHHB_1374_MONOMER, MetaCyc_GHHB_3638_MONOMER, MetaCyc_GHHB_3712_MONOMER, EcSMS35_2031, MetaCyc_GHHB_2029_MONOMER, EcSMS35_2471, MetaCyc_GHHB_2469_MONOMER, EcSMS35_3473, EcSMS35_A0127, MetaCyc_GHHB_3470_MONOMER, MetaCyc_GHHB_5070_MONOMER, EcSMS35_0153, MetaCyc_GHHB_153_MONOMER, EcSMS35_3351, MetaCyc_GHHB_3348_MONOMER, EcSMS35_2300, EcSMS35_0413, EcSMS35_2894, EcSMS35_0804, EcSMS35_0806, EcSMS35_0807, EcSMS35_0808, EcSMS35_2910, EcSMS35_0487, EcSMS35_2934, MetaCyc_GHHB_2930_MONOMER